Lactobacillus plantarum strain Nizo2766 (Tjmoutinho/Lactobacillus): Histidine metabolism
Organism: Lactiplantibacillus plantarum
15 reactions and 15 genes.
The model file names no subsystems; reactions are grouped by the subsystem or pathway that their identifiers have in BiGG, VMH, KEGG or MetaCyc, so a group may be only a fragment of its pathway.

- 2-Oxoglutarate + L-histidinol-phosphate <=> L-Glutamate + imidazole acetol-phosphate in the cytosol. 5-Amino-2-oxopentanoate:2-oxoglutarate aminotransferase (EC 2.6.1.9), encoded by 1590_._212_._peg_._3023.
- L-Glutamate + Formamide => H2O + N-Formimino-L-glutamate in the cytosol. N-Formimino-L-glutamate formiminohydrolase (EC 3.5.3.8), encoded by 1590_._212_._peg_._1129.
- L-Glutamate + 5-Formiminotetrahydrofolate <=> Tetrahydrofolate + N-Formimino-L-glutamate in the cytosol. 5-Formiminotetrahydrofolate:L-glutamate N-formiminotransferase (EC 2.1.2.5), encoded by 1590_._212_._peg_._2399.
- ATP + PRPP => PPi + H+ + Phosphoribosyl-ATP in the cytosol. 1-(5-phospho-D-ribosyl)-ATP:diphosphate phospho-alpha-D-ribosyl-transferase (EC 2.4.2.17), encoded by 1590_._212_._peg_._3032.
- H2O + Phosphoribosyl-ATP => PPi + 2 H+ + Phosphoribosyl-AMP in the cytosol. Phosphoribosyl-ATP pyrophosphohydrolase (EC 3.6.1.31), encoded by 1590_._212_._peg_._3024 and 1590_._212_._peg_._3025.
- H2O + Phosphoribosyl-AMP <=> phosphoribosylformiminoaicar-phosphate in the cytosol. 1-(5-phospho-D-ribosyl)-AMP 1,6-hydrolase (EC 3.5.4.19), encoded by 1590_._212_._peg_._3024 and 1590_._212_._peg_._3025.
- H+ + phosphoribosylformiminoaicar-phosphate <=> phosphoribulosylformimino-AICAR-phosphate in the cytosol. N-(5'-Phospho-D-ribosylformimino)-5-amino-1- (5''-phospho-D-ribosyl)-4-imidazolecarboxamide ketol-isomerase (EC 5.3.1.16), encoded by 1590_._212_._peg_._3027.
- L-Glutamine + phosphoribulosylformimino-AICAR-phosphate => L-Glutamate + 2 H+ + D-erythro-imidazol-glycerol-phosphate + AICAR in the cytosol. Imidazole-glycerol-3-phosphate synthase (EC 2.4.2.-, 4.1.3.-, 4.3.2.10), encoded by 1590_._212_._peg_._3026.
- D-erythro-imidazol-glycerol-phosphate => H2O + imidazole acetol-phosphate in the cytosol. D-erythro-1-(Imidazol-4-yl)glycerol 3-phosphate hydro-lyase (EC 4.2.1.19), encoded by 1590_._212_._peg_._3029 or 1590_._212_._peg_._934.
- H2O + L-histidinol-phosphate => Phosphate + L-Histidinol in the cytosol. L-Histidinol-phosphate phosphohydrolase (EC 3.1.3.15), encoded by 1590_._212_._peg_._3033.
- NAD + L-Histidinol <=> NADH + H+ + L-Histidinal in the cytosol. L-Histidinol:NAD+ oxidoreductase (EC 1.1.1.23), encoded by 1590_._212_._peg_._3030 or 1590_._212_._peg_._3030.
- H2O + NAD + L-Histidinal => NADH + 2 H+ + L-Histidine in the cytosol. L-Histidinal:NAD+ oxidoreductase (EC 1.1.1.23), encoded by 1590_._212_._peg_._3030 or 1590_._212_._peg_._3030.
- H2O + Anserine <=> beta-Alanine + 1-Methylhistidine in the cytosol. beta-Alanyl-N(pai)-methyl-L-histidine hydrolase (EC 3.4.13.20, 3.4.13.5), encoded by 1590_._212_._peg_._2600.
- H2O + N-Formyl-L-aspartate <=> L-Aspartate + Formate in the cytosol. N-Formyl-L-aspartate amidohydrolase (EC 3.5.1.15, 3.5.1.8), encoded by 1590_._212_._peg_._1045.
- H2O + NAD + Imidazole acetaldehyde => NADH + 2 H+ + 4-Imidazoleacetate in the cytosol. Imidazole acetaldehyde:NAD+ oxidoreductase (EC 1.2.1.3), encoded by 1590_._212_._peg_._831.